AGORA 1.03 Bacteroides xylanisolvens SD CC 1b: Fructose and mannose metabolism
Organism: Bacteroides xylanisolvens SD CC 1b
14 reactions and 17 genes.

reaction | equation | compartment | EC | gene rule | PMID
FBA2: D-Fructose 1-Phosphate D-Glyceraldehyde-3-Phosphate-Lyase | D-Fructose 1-phosphate <=> Dihydroxyacetone phosphate + D-Glyceraldehyde | cytosol | 4.1.2.13 | 702447.3.peg.2977 | -
FCLPA: L-fuculose 1-phosphate aldolase | L-Fuculose 1-phosphate <=> Dihydroxyacetone phosphate + (S)-lactaldehyde | cytosol | 4.1.2.17 | 702447.3.peg.4202 | -
RMPA: Rhamnulose-1-phosphate aldolase | L-Rhamnulose 1-phosphate <=> Dihydroxyacetone phosphate + (S)-lactaldehyde | cytosol | 4.1.2.19 | 702447.3.peg.2811 | -
FCI: L-fucose isomerase | L-fucose <=> L-fuculose | cytosol | 5.3.1.3 | 702447.3.peg.4201 | -
FCLK: L-fuculokinase | ATP + L-fuculose => ADP + L-Fuculose 1-phosphate + H+ | cytosol | 2.7.1.51 | 702447.3.peg.4203 | -
GFUCS: GDP-L-Fucose Synthase | GDP-4-dehydro-6-deoxy-alpha-D-mannose(2-) + H+ + NADPH => GDP-L-fucose(2-) + NADP+ | cytosol | 1.1.1.271 | 702447.3.peg.3739 | -
MAN1PT2: Mannose-1-Phosphate Guanylyltransferase (GDP) | GDP + H+ + D-Mannose 1-phosphate => GDP-alpha-D-mannose(2-) + phosphate | cytosol | 2.7.7.22 | 702447.3.peg.3818 or 702447.3.peg.905 | -
MANAD_D: D-mannitol dehydrogenase | D-Mannitol + NAD+ <=> D-Fructose + H+ + NADH | cytosol | - | 702447.3.peg.1490 | -
HEX7: Hexokinase (D-Fructose:ATP) | ATP + D-Fructose => ADP + D-Fructose 6-phosphate + H+ | cytosol | 2.7.1.1, 2.7.1.4 | 702447.3.peg.110 or 702447.3.peg.1487 or 702447.3.peg.298 | -
MAN6PI: Mannose-6-Phosphate Isomerase | D-Mannose 6-phosphate <=> D-Fructose 6-phosphate | cytosol | 5.3.1.8 | 702447.3.peg.2592 | -
XYLI2: xylose isomerase | D-glucose <=> D-Fructose | cytosol | 5.3.1.5 | 702447.3.peg.2708 | -
PMANM: Phosphomannomutase | D-Mannose 1-phosphate <=> D-Mannose 6-phosphate | cytosol | 5.4.2.8 | 702447.3.peg.423 | -
RMI: L-rhamnose isomerase | L-Rhamnose <=> L-Rhamnulose | cytosol | 5.3.1.14 | 702447.3.peg.2809 | -
RMK: rhamnulokinase | ATP + L-Rhamnulose => ADP + H+ + L-Rhamnulose 1-phosphate | cytosol | 2.7.1.5 | 702447.3.peg.2808 | -

Genes: 702447.3.peg.2977, 702447.3.peg.4201, 702447.3.peg.4203, 702447.3.peg.4202, 702447.3.peg.3739, 702447.3.peg.110, 702447.3.peg.1487, 702447.3.peg.298, 702447.3.peg.3818, 702447.3.peg.905, 702447.3.peg.2592, 702447.3.peg.1490, 702447.3.peg.423, 702447.3.peg.2809, 702447.3.peg.2808, 702447.3.peg.2811, 702447.3.peg.2708